One subsystem of Listeria_monocytogenes_SLCC_2540 (opencobra/cobratoolbox), a genome-scale metabolic model of Listeria monocytogenes: 18 reactions and 2 genes.

1. Hydrolysis of L-alanyl-L-aspartate
   L-alanyl-L-aspartate + H2O <-> L-alanine + L-aspartate(1-)  (cytosol)
   Genes: 879089.6.peg.1405 or 879089.6.peg.1792

2. Hydrolysis of L-alanyl-L-glutamine
   L-alanyl-L-glutamine + H2O <-> L-alanine + L-glutamine  (cytosol)
   Genes: 879089.6.peg.1405 or 879089.6.peg.1792

3. Hydrolysis of L-alanyl-L-glutamate
   L-alanyl-L-glutamate + H2O <-> L-alanine + L-glutamate(1-)  (cytosol)
   Genes: 879089.6.peg.1405 or 879089.6.peg.1792

4. Hydrolysis of L-alanylglycine
   L-alanylglycine + H2O <-> L-alanine + Glycine  (cytosol)
   Genes: 879089.6.peg.1405 or 879089.6.peg.1792

5. Hydrolysis of L-alanyl-L-histidine
   L-alanyl-L-histidine + H2O <-> L-alanine + L-histidine  (cytosol)
   Genes: 879089.6.peg.1405 or 879089.6.peg.1792

6. Hydrolysis of L-alanyl-L-leucine
   L-alanyl-L-leucine + H2O <-> L-alanine + L-leucine  (cytosol)
   Genes: 879089.6.peg.1405 or 879089.6.peg.1792

7. Hydrolysis of L-alanyl-L-threonine
   L-alanyl-L-threonine + H2O <-> L-alanine + L-threonine  (cytosol)
   Genes: 879089.6.peg.1405 or 879089.6.peg.1792

8. Hydrolysis of L-methionyl-L-alanine
   H2O + L-methionyl-L-alanine <-> L-alanine + L-methionine  (cytosol)
   Genes: 879089.6.peg.1405 or 879089.6.peg.1792

9. Hydrolysis of Glycyl-L-methionine
   Glycyl-L-methionine + H2O <-> Glycine + L-methionine  (cytosol)
   Genes: 879089.6.peg.1405 or 879089.6.peg.1792

10. Hydrolysis of Glycyl-L-asparagine
   Glycyl-L-asparagine + H2O <-> L-asparagine + Glycine  (cytosol)
   Genes: 879089.6.peg.1405 or 879089.6.peg.1792

11. Hydrolysis of Glycyl-L-aspartate
   Glycyl-L-aspartate + H2O <-> L-aspartate(1-) + Glycine  (cytosol)
   Genes: 879089.6.peg.1405 or 879089.6.peg.1792

12. Hydrolysis of Glycyl-L-glutamine
   Glycyl-L-glutamine + H2O <-> L-glutamine + Glycine  (cytosol)
   Genes: 879089.6.peg.1405 or 879089.6.peg.1792

13. Hydrolysis of Glycyl-L-glutamate
   Glycyl-L-glutamate + H2O <-> L-glutamate(1-) + Glycine  (cytosol)
   Genes: 879089.6.peg.1405 or 879089.6.peg.1792

14. Hydrolysis of Glycylleucine, EC 3.4.11.2
   Glycylleucine + H2O <-> Glycine + L-leucine  (cytosol)
   Genes: 879089.6.peg.1405 or 879089.6.peg.1792

15. Hydrolysis of Glycylphenylalanine, EC 3.4.11.2, 3.4.13
   Glycylphenylalanine + H2O <-> Glycine + L-phenylalanine  (cytosol)
   Genes: 879089.6.peg.1405 or 879089.6.peg.1792

16. Hydrolysis of Prolylglycine, EC 3.4.13.18
   Glycylproline + H2O <-> Glycine + L-proline  (cytosol)
   Genes: 879089.6.peg.1405 or 879089.6.peg.1792

17. Hydrolysis of Glycyl-L-tyrosine
   Glycyl-L-tyrosine + H2O <-> Glycine + L-tyrosine  (cytosol)
   Genes: 879089.6.peg.1405 or 879089.6.peg.1792

18. Gly-Cys aminopeptidase
   Gly-Cys + H2O -> L-cysteine + Glycine  (cytosol)
   Genes: 879089.6.peg.1405 or 879089.6.peg.1792

Subsystem: Peptide metabolism